One subsystem of Lactobacillus johnsonii strain 117x (Tjmoutinho/Lactobacillus), a genome-scale metabolic model of Lactobacillus johnsonii: 7 reactions and 9 genes.
The model file names no subsystems; reactions are grouped by the subsystem or pathway that their identifiers have in BiGG, VMH, KEGG or MetaCyc, so a group may be only a fragment of its pathway.

reaction | equation | compartment | EC | gene rule | PMID
(R)-Lactate:ferricytochrome-c 2-oxidoreductase | 2 Cytochrome c3+ + D-Lactate <-> Pyruvate + 2 H+ + 2 Cytochrome c2+ | cytosol | 1.1.2.4 | 33959_._332_._peg_._621 | -
Pyruvate:oxygen 2-oxidoreductase (phosphorylating) | O2 + Phosphate + Pyruvate + H+ -> CO2 + H2O2 + Acetylphosphate | cytosol | 1.2.3.3 | 33959_._332_._peg_._1401 | -
(R)-Lactate:NAD+ oxidoreductase | NAD + D-Lactate <-> NADH + Pyruvate + H+ | cytosol | 1.1.1.28 | 33959_._332_._peg_._621 or 33959_._332_._peg_._621 | -
(S)-Lactate:ferricytochrome-c 2-oxidoreductase | 2 Cytochrome c3+ + L-Lactate <-> Pyruvate + 2 H+ + 2 Cytochrome c2+ | cytosol | 1.1.2.3 | 33959_._332_._peg_._1426 or 33959_._332_._peg_._19 or 33959_._332_._peg_._449 or 33959_._332_._peg_._829 | -
phosphate:oxaloacetate carboxy-lyase (adding phosphate;phosphoenolpyruvate-forming) | Phosphate + Oxaloacetate + H+ <-> H2O + CO2 + Phosphoenolpyruvate | cytosol | 4.1.1.31 | 33959_._332_._peg_._384 | -
oxaloacetate carboxy-lyase (pyruvate-forming) | Oxaloacetate + H+ -> CO2 + Pyruvate | cytosol | 1.1.1.38, 1.1.1.40, 4.1.1.112 | 33959_._332_._peg_._1808 | -
(S)-malate:NAD+ oxidoreductase (decarboxylating) | NAD + L-Malate -> NADH + CO2 + Pyruvate | cytosol | 1.1.1.38, 1.1.1.39 | 33959_._332_._peg_._1406 | -

Subsystem: Pyruvate metabolism